Cardiolipin Biosynthesis CL(12:0/12:0/16:0/24:1(9Z)) (PW005962)

Organism: Saccharomyces cerevisiae S288C
Source: YMDB

Reactions of these enzymes among the pathway's metabolites:
1. PA(12:0/12:0) + Hydrogen Ion + Cytidine triphosphate => Pyrophosphate + CDP-DG(12:0/12:0); enzyme: Phosphatidate cytidylyltransferase (CDS1), Phosphatidate cytidylyltransferase, mitochondrial (TAM41)
2. CDP-DG(12:0/12:0) + Glycerol 3-phosphate => PGP(12:0/12:0) + Hydrogen Ion + Cytidine monophosphate; enzyme: CDP-diacylglycerol--glycerol-3-phosphate 3-phosphatidyltransferase (PGS1)
3. PGP(12:0/12:0) + Water => Phosphate + PG(12:0/12:0); enzyme: Phosphatidylglycerophosphatase GEP4, mitochondrial (GEP4)
4. PG(12:0/12:0) + CDP-DG(16:0/24:1(9Z)) => Cytidine monophosphate + hydron + CL(12:0/12:0/16:0/24:1(9Z)); enzyme: Cardiolipin synthase (CRD1)
5. CL(12:0/12:0/16:0/24:1(9Z)) => 1-MLCL(0:0/12:0/12:0/16:0); enzyme: Cld1p (N1P9W4)
6. 2-MLCL(12:0/12:0/16:0/0:0) => CL(12:0/12:0/16:0/24:1(9Z)); enzyme: Taz1p (N1NWI7)

Proteins:
Probable 1-acyl-sn-glycerol-3-phosphate acyltransferase (SLC1, YDL052C, P33333); Glycerol-3-phosphate O-acyltransferase 1 (GPT1, YBL011W, P32784); Glycerol-3-phosphate O-acyltransferase 2 (GPT2, YKR067W, P36148); Lysophospholipid acyltransferase (ALE1, YOR175C, Q08548); CDP-diacylglycerol--glycerol-3-phosphate 3-phosphatidyltransferase (PGS1, YCL004W, P25578); Phosphatidate cytidylyltransferase (CDS1, YBR029C, P38221); Cardiolipin synthase (CRD1, YDL142C, Q07560); Lipase 5 (TGL5, YOR081C, Q12043); Lipase 4 (TGL4, YKR089C, P36165); Phosphatidylglycerophosphatase GEP4, mitochondrial (GEP4, YHR100C, P38812); Taz1p (N1NWI7); Cld1p (N1P9W4); Mitochondrial distribution and morphology protein 35 (MDM35, YKL053C-A, O60200); Mitochondrial distribution and morphology protein 10 (MDM10, YAL010C, P18409); Maintenance of mitochondrial morphology protein 1 (MMM1, YLL006W, P41800); Mitochondrial distribution and morphology protein 34 (MDM34, YGL219C, P53083); Phosphatidate cytidylyltransferase, mitochondrial (TAM41, YGR046W, P53230); Protein UPS1, mitochondrial (UPS1, YLR193C, Q05776); Lysophosphatidic acid:oleoyl-CoA acyltransferase 1 (LOA1, YPR139C, Q06508); Mitochondrial distribution and morphology protein 12 (MDM12, YOL009C, Q92328)

Metabolites:
Coenzyme A; Glycerol 3-phosphate; Pyrophosphate; LPA(16:0/0:0); Cytidine triphosphate; Palmityl-CoA; Dihydroxyacetone phosphate; Cytidine monophosphate; NADPH; NADP; hexadec-2-enoyl-CoA; palmitoyl-CoA; hydron; water; phosphate; PA(16:0/16:1(9Z)); CL(12:0/12:0/16:0/24:1(9Z)); 1-MLCL(0:0/12:0/12:0/16:0); 2-MLCL(12:0/12:0/16:0/0:0); CDP-DG(12:0/12:0); CDP-DG(16:0/24:1(9Z)); PA(12:0/12:0); PG(12:0/12:0); Glycerone phosphate; PGP(12:0/12:0)